One subsystem of AGORA2 Escherichia coli STEC B2F1, a genome-scale metabolic model of Escherichia coli STEC B2F1, version 2.01: 77 reactions and 48 genes.

1. 2,3-Cyclic UMP 3-nucleotidohydrolase, EC 3.1.4.16
   2,3-cyclic UMP(1-) + H2O → 3-UMP(2-) + H+  (cytosol)
   Genes: BC34_RS01730

2. 2,3-Cyclic CMP 3-nucleotidohydrolase, EC 3.1.4.16
   2,3-Cyclic CMP + H2O → 3-cmp + H+  (cytosol)
   Genes: BC34_RS01730

3. 2,3-Cyclic AMP 3-nucleotidohydrolase, EC 3.1.4.16
   2,3-Cyclic AMP + H2O → 3-AMP(2-) + H+  (cytosol)
   Genes: BC34_RS01730

4. 2,3-Cyclic GMP 3-nucleotidohydrolase, EC 3.1.4.16
   2,3-Cyclic GMP + H2O → 3-GMP + H+  (cytosol)
   Genes: BC34_RS01730

5. Adenylate Kinase, EC 2.7.4.3
   AMP + ATP ⇌ 2 ADP  (cytosol)
   Genes: 754084.3.325_17.peg

6. adenylate kinase (Inorganic triphosphate), EC 2.7.4.3
   AMP + triphosphate(5-) ⇌ ADP + Diphosphate  (cytosol)
   Genes: BC34_RS21120

7. Adentylate Kinase (GTP), EC 2.7.4.10, 2.7.4.4
   AMP + GTP ⇌ ADP + GDP  (cytosol)
   Genes: 754084.3.325_17.peg

8. Adenylate Cyclase, EC 4.6.1.1
   ATP → 3,5-cyclic AMP(1-) + Diphosphate  (cytosol)
   Genes: (BC34_RS03970 or BC34_RS07575) or (BC34_RS03970 or BC34_RS07575)

9. ADPribose Diphosphatase, EC 3.6.1.13
   ADPribose + H2O → AMP + 2 H+ + alpha-D-Ribose 5-phosphate  (cytosol)
   Genes: BC34_RS07665

10. AMP nucleosidase, EC 3.2.2.4
   AMP + H2O → Adenine + alpha-D-Ribose 5-phosphate  (cytosol)
   Genes: BC34_RS12855

11. adenine deaminase, EC 3.5.4.2
   Adenine + H2O + H+ → Hypoxanthine + Ammonium  (cytosol)
   Genes: BC34_RS04645

12. hypoxanthine dehydrogenase, EC 1.17.1.4
   H2O + Hypoxanthine + NAD+ → H+ + NADH + Xanthine  (cytosol)
   Genes: BC34_RS22070 or BC34_RS08910 or BC34_RS08905 or BC34_RS08900

13. Purine-Nucleoside Phosphorylase (Xanthosine), EC 2.4.2.-, 2.4.2.1
   phosphate + xanthosine ⇌ alpha-D-Ribose 1-phosphate + Xanthine  (cytosol)
   Genes: BC34_RS01000 or BC34_RS10980

14. Purine-Nucleoside Phosphorylase (Adenosine), EC 2.4.2.1
   Adenosine + phosphate ⇌ Adenine + alpha-D-Ribose 1-phosphate  (cytosol)
   Genes: BC34_RS01000 or BC34_RS10980

15. Ap4A hydrolase, EC 3.6.1.41
   P(1),P(4)-bis(5-adenosyl) tetraphosphate(4-) + H2O → 2 ADP + 2 H+  (cytosol)
   Genes: BC34_RS00695

16. 3, 5-Bisphosphate Nucleotidase, EC 3.1.3.7, 3.1.3.97
   H2O + adenosine 3,5-bismonophosphate(4-) → AMP + phosphate  (cytosol)
   Genes: BC34_RS01725

17. ATPcytidine 5-Phosphotransferase, EC 2.7.1.213, 2.7.1.48
   ATP + Cytidine → ADP + CMP + H+  (cytosol)
   Genes: BC34_RS12525

18. cytidine kinase (GTP), EC 2.7.1.213, 2.7.1.48
   Cytidine + GTP → CMP + GDP + H+  (cytosol)
   Genes: BC34_RS12525

19. Cytidylate Kinase (CMP), EC 2.7.4.14, 2.7.4.25
   ATP + CMP ⇌ ADP + CDP  (cytosol)
   Genes: BC34_RS18830

20. adenylate kinase (CTP)
   AMP + CTP ⇌ ADP + CDP  (cytosol)
   Genes: 754084.3.325_17.peg

21. Nucleoside-Diphosphate Kinase (ATP:CDP), EC 2.7.4.6
   ATP + CDP ⇌ ADP + CTP  (cytosol)
   Genes: BC34_RS10460

22. dCTP deaminase, EC 3.5.4.13
   CTP + H2O + H+ → Ammonium + UTP  (cytosol)
   Genes: BC34_RS12530

23. CTP Synthase (NH3), EC 6.3.4.2
   ATP + Ammonium + UTP → ADP + CTP + 2 H+ + phosphate  (cytosol)
   Genes: BC34_RS09300

24. ribonucleoside-triphosphate reductase (CTP), EC 1.17.4.2
   CTP + Reduced thioredoxin → dCTP + H2O + Oxidized thioredoxin  (cytosol)
   Genes: BC34_RS01625

25. adenylate kinase (dCTP)
   AMP + dCTP ⇌ ADP + dCDP  (cytosol)
   Genes: 754084.3.325_17.peg

26. Cytidylate Kinase (dCMP), EC 2.7.4.13, 2.7.4.14, 2.7.4.25
   ATP + dCMP ⇌ ADP + dCDP  (cytosol)
   Genes: BC34_RS18830

27. Nucleoside-Diphosphate Kinase (ATP:dCDP), EC 2.7.4.6
   ATP + dCDP ⇌ ADP + dCTP  (cytosol)
   Genes: BC34_RS10460

28. dCTP deaminase, EC 3.5.4.13
   dCTP + H2O + H+ → dUTP + Ammonium  (cytosol)
   Genes: BC34_RS12530

29. adenylate kinase (dUTP)
   AMP + dUTP ⇌ ADP + dUDP  (cytosol)
   Genes: 754084.3.325_17.peg

30. Nucleoside-Diphosphate Kinase (ATP:dUDP), EC 2.7.4.6
   ATP + dUDP ⇌ ADP + dUTP  (cytosol)
   Genes: BC34_RS10460

31. UTPcytidine 5-phosphotransferase, EC 2.7.1.48
   Cytidine + UTP → CMP + H+ + UDP  (cytosol)
   Genes: BC34_RS12525

32. Nucleoside-Diphosphate Kinase (ATP:UDP), EC 2.7.4.6
   ATP + UDP ⇌ ADP + UTP  (cytosol)
   Genes: 754084.3.2610_16.peg

33. ribonucleoside-triphosphate reductase (UTP), EC 1.17.4.2
   Reduced thioredoxin + UTP → dUTP + H2O + Oxidized thioredoxin  (cytosol)
   Genes: BC34_RS01625

34. Uridine triphosphate:AMP phosphotransferase, EC 2.7.4.10
   AMP + UTP ⇌ ADP + UDP  (cytosol)
   Genes: 754084.3.325_17.peg

35. Ribonucleoside-Diphosphate Reductase (CDP), EC 1.17.4.1
   CDP + Reduced thioredoxin → dCDP + H2O + Oxidized thioredoxin  (cytosol)
   Genes: BC34_RS11725 or (BC34_RS09860 and BC34_RS09870 and BC34_RS09865) or BC34_RS11730

36. Deoxyguanylate Kinase (dGMP:ATP), EC 2.7.4.12, 2.7.4.13, 2.7.4.8
   ATP + dGMP ⇌ ADP + dGDP  (cytosol)
   Genes: BC34_RS04745 or BC34_RS02330

37. adenylate kinase (dGTP)
   AMP + dGTP ⇌ ADP + dGDP  (cytosol)
   Genes: 754084.3.325_17.peg

38. Nucleoside-Diphosphate Kinase (ATP:dGDP), EC 2.7.4.6
   ATP + dGDP ⇌ ADP + dGTP  (cytosol)
   Genes: BC34_RS10460

39. Deoxyuridine Kinase (ATP:Deoxyuridine), EC 2.7.1.145, 2.7.1.21
   ATP + Deoxyuridine → ADP + dUMP + H+  (cytosol)
   Genes: BC34_RS17100

40. Thymidylate Synthase, EC 2.1.1.45
   dUMP + 5,10-Methylenetetrahydrofolate → 7,8-Dihydrofolate + dTMP  (cytosol)
   Genes: 754084.3.2905_20.peg

41. DTMP Kinase, EC 2.7.4.12, 2.7.4.13, 2.7.4.9
   ATP + dTMP → ADP + dTDP  (cytosol)
   Genes: BC34_RS17905

42. adenylate kinase (dTTP)
   AMP + dTTP ⇌ ADP + dTDP  (cytosol)
   Genes: 754084.3.325_17.peg

43. Nucleoside-Diphosphate Kinase (ATP:dTDP), EC 2.7.4.6
   ATP + dTDP ⇌ ADP + dTTP  (cytosol)
   Genes: BC34_RS10460

44. Deoxyuridine Phosphorylase, EC 2.4.2.1, 2.4.2.2, 2.4.2.3, 2.4.2.4
   Deoxyuridine + phosphate ⇌ 2-Deoxy-D-ribose 1-phosphate + uracil  (cytosol)
   Genes: BC34_RS01000

45. guanosine-5-triphosphate,3-diphosphate diphosphatase, EC 3.6.1.40
   Guanosine 3-diphosphate 5-triphosphate + H2O → H+ + phosphate + Guanosine 3,5-bis(diphosphate)  (cytosol)
   Genes: BC34_RS04110

46. guanosine-3,5-bis(diphosphate) 3-diphosphatase, EC 3.1.7.2
   H2O + Guanosine 3,5-bis(diphosphate) → GDP + Diphosphate  (cytosol)
   Genes: BC34_RS09280 or BC34_RS04735

47. Inosine hydrolase, EC 3.2.2.8
   H2O + Inosine → Hypoxanthine + D-ribose  (cytosol)
   Genes: BC34_RS12100 or BC34_RS00800

48. Nucleoside-Diphosphate Kinase (ATP:GDP), EC 2.7.4.6
   ATP + GDP ⇌ ADP + GTP  (cytosol)
   Genes: BC34_RS10460

49. 5-Nucleotidase (dAMP), EC 3.1.3.5, 3.1.3.89
   dAMP(2-) + H2O → 2-deoxyadenosine + phosphate  (cytosol)
   Genes: BC34_RS21090

50. Deoxyadenosine Deaminase, EC 3.5.4.4
   2-deoxyadenosine + H2O + H+ → Deoxyinosine + Ammonium  (cytosol)
   Genes: BC34_RS14800

51. 5-Nucleotidase (AMP), EC 3.1.3.5
   AMP + H2O → Adenosine + phosphate  (cytosol)
   Genes: BC34_RS21090

52. 5-Nucleotidase (dGMP), EC 3.1.3.5, 3.1.3.89
   dGMP + H2O → Deoxyguanosine + phosphate  (cytosol)
   Genes: BC34_RS21090

53. Ribonucleoside-Diphosphate Reductase (ADP), EC 1.17.4.1
   ADP + Reduced thioredoxin → dADP + H2O + Oxidized thioredoxin  (cytosol)
   Genes: BC34_RS11725 or (BC34_RS09860 and BC34_RS09865 and BC34_RS09870) or BC34_RS11730

54. adenylate kinase (dATP)
   AMP + dATP ⇌ ADP + dADP  (cytosol)
   Genes: 754084.3.325_17.peg

55. guanylate kinase (GMPdATP), EC 2.7.4.8
   dATP + GMP ⇌ dADP + GDP  (cytosol)
   Genes: BC34_RS04745 or BC34_RS02330

56. Nucleoside-Diphosphate Kinase (ATP:dADP), EC 2.7.4.6
   ATP + dADP ⇌ ADP + dATP  (cytosol)
   Genes: BC34_RS10460

57. ATP:AMP Phosphotransferase Ec:2.7.4.11
   ATP + dAMP(2-) ⇌ ADP + dADP  (cytosol)
   Genes: BC34_RS21120

58. Ribonucleoside-Diphosphate Reductase (GDP), EC 1.17.4.1
   GDP + Reduced thioredoxin → dGDP + H2O + Oxidized thioredoxin  (cytosol)
   Genes: BC34_RS11725 or (BC34_RS09865 and BC34_RS09870 and BC34_RS09860) or BC34_RS11730

59. Ribonucleoside-Diphosphate Reductase (UDP), EC 1.17.4.1
   Reduced thioredoxin + UDP → dUDP + H2O + Oxidized thioredoxin  (cytosol)
   Genes: BC34_RS11725 or (BC34_RS09860 and BC34_RS09870 and BC34_RS09865) or BC34_RS11730

60. ribonucleoside-triphosphate reductase (ATP), EC 1.17.4.2
   ATP + Reduced thioredoxin → dATP + H2O + Oxidized thioredoxin  (cytosol)
   Genes: BC34_RS01625

61. ribonucleoside-triphosphate reductase (GTP), EC 1.17.4.2
   GTP + Reduced thioredoxin → dGTP + H2O + Oxidized thioredoxin  (cytosol)
   Genes: BC34_RS01625

62. Sulfate Adenylyltransferase, EC 2.7.7.4
   ATP + H+ + sulfate → 5-adenylyl sulfate(2-) + Diphosphate  (cytosol)
   Genes: 754084.3.2822_9.peg or 754084.3.2823_10.peg

63. Adenylyl-Sulfate Kinase, EC 2.7.1.25
   5-adenylyl sulfate(2-) + ATP → ADP + H+ + Phosphoadenosine phosphosulfate  (cytosol)
   Genes: 754084.3.2821.peg

64. Thymidine Kinase (ATP:Thymidine), EC 2.7.1.145, 2.7.1.21
   ATP + Thymidine → ADP + dTMP + H+  (cytosol)
   Genes: BC34_RS17100

65. UMP Kinase, EC 2.7.4.14, 2.7.4.22, 2.7.4.4
   ATP + UMP ⇌ ADP + UDP  (cytosol)

66. Adenylosuccinate Synthase, EC 6.3.4.4
   L-aspartate + GTP + IMP → N6-(1,2-Dicarboxyethyl)-AMP + GDP + 2 H+ + phosphate  (cytosol)
   Genes: 754084.3.4428.peg

67. ITPcytidine 5-phosphotransferase, EC 2.7.4.14
   Cytidine + ITP(3-) → CMP + H+ + IDP(3-)  (cytosol)
   Genes: BC34_RS18830

68. Nucleoside-Diphosphate Kinase (ATP:IDP), EC 2.7.4.6
   ATP + IDP(3-) ⇌ ADP + ITP(3-)  (cytosol)
   Genes: BC34_RS10460

69. Guanylate Kinase (GMP:ATP), EC 2.7.4.8
   ATP + GMP ⇌ ADP + GDP  (cytosol)
   Genes: BC34_RS02330 or BC34_RS04745

70. GMP Reductase, EC 1.7.1.7
   GMP + 2 H+ + NADPH → IMP + NADP+ + Ammonium  (cytosol)
   Genes: 754084.3.4746.peg

71. IMP Dehydrogenase, EC 1.1.1.205
   H2O + IMP + NAD+ → H+ + NADH + Xanthosine 5-phosphate  (cytosol)
   Genes: 754084.3.2598_19.peg

72. GMP Synthase, EC 6.3.5.2
   ATP + L-glutamine + H2O + Xanthosine 5-phosphate → AMP + L-glutamate + GMP + 2 H+ + Diphosphate  (cytosol)
   Genes: 754084.3.2599_17.peg

73. 5-Nucleotidase (GMP), EC 3.1.3.5
   GMP + H2O → Guanosine + phosphate  (cytosol)
   Genes: BC34_RS21090

74. Guanosine ribohydrolase, EC 3.2.2.1
   Guanosine + H2O → Guanine + D-ribose  (cytosol)
   Genes: BC34_RS00800 or BC34_RS12100

75. guanosine kinase, EC 2.7.1.73
   ATP + Guanosine → ADP + GMP + H+  (cytosol)
   Genes: BC34_RS21105

76. 5-Nucleotidase (XMP), EC 3.1.3.5
   H2O + Xanthosine 5-phosphate → phosphate + xanthosine  (cytosol)
   Genes: BC34_RS21090

77. Xanthosine hydrolase, EC 3.2.2.8
   H2O + xanthosine → D-ribose + Xanthine  (cytosol)
   Genes: BC34_RS12100 or BC34_RS00800

Subsystem: Nucleotide interconversion